Cobalamin transport and metabolism - Haloarcula sp. CBA1115
KEGG pathway hab04980
Organism: Haloarcula sp. CBA1115 (Prokaryotes > Archaea > Methanobacteriota > Haloarcula)
Projected from a reference pathway through KEGG orthologs, so not all of it need apply to this organism.
Class: Organismal Systems > Digestive system

Interactions and regulation (reference wiring, genes placed by orthology)
- Key: -> activation, -| inhibition, => induced expression, =| repressed expression, --- binding, -+- dissociation, ..> indirect effect, -/- lost interaction, ... state change.
- SG26_02810 [MMAB] -> Cob(II)alamin (binding/association)
- Cobamide coenzyme --- SG26_15810 [MMAA]

Genes
- SG26_02810: ATP:cob(I)alamin adenosyltransferase [K00798; EC 2.5.1.17]
- SG26_15810: ABC transporter ATPase [K07588; EC 3.6.5.-]
